C_beijerinckii_791 (DriesClose/Validation-PaRMMoSaHN): sulfolactate degradation III
Organism: an organism or community that the file does not name
7 reactions and 4 genes.

1. L-Aspartate:2-oxoglutarate aminotransferase (rxn00260_c0), EC 2.6.1.1
   2-Oxoglutarate + L-Aspartate <=> L-Glutamate + Oxaloacetate  (cytosol)
   Genes: HFBJIN_09260 or HFBJIN_21080 or HFBJIN_22180
   KEGG R00355; MetaNetX MNXR96079

2. L-Phenylalanine:2-oxoglutarate aminotransferase (rxn00493_c0), EC 2.6.1.1, 2.6.1.57, 2.6.1.27
   2-Oxoglutarate + L-Phenylalanine <=> L-Glutamate + Phenylpyruvate  (cytosol)
   Genes: HFBJIN_09260 or HFBJIN_21080 or HFBJIN_22180
   MetaNetX MNXR102631

3. L-Tyrosine:2-oxoglutarate aminotransferase (rxn00527_c0), EC 2.6.1.1
   2-Oxoglutarate + L-Tyrosine <=> L-Glutamate + p-hydroxyphenylpyruvate  (cytosol)
   Genes: HFBJIN_09260 or HFBJIN_21080 or HFBJIN_22180
   KEGG R00734; MetaNetX MNXR105000

4. L-Cysteine:2-oxoglutarate aminotransferase (rxn00647_c0), EC 2.6.1.1
   2-Oxoglutarate + L-Cysteine <=> L-Glutamate + Mercaptopyruvate  (cytosol)
   Genes: HFBJIN_04210 or HFBJIN_09260 or HFBJIN_21080 or HFBJIN_22180
   KEGG R00895, R00896; MetaNetX MNXR96990

5. L-Cysteate:2-oxoglutarate aminotransferase (rxn01757_c0), EC 2.6.1.1
   2-Oxoglutarate + L-Cysteate <=> L-Glutamate + 3-Sulfopyruvate  (cytosol)
   Genes: HFBJIN_09260 or HFBJIN_21080 or HFBJIN_22180
   KEGG R02433; MetaNetX MNXR95161

6. 3-Sulfino-L-alanine:2-oxoglutarate aminotransferase (rxn01906_c0), EC 2.6.1.1
   2-Oxoglutarate + 3-Sulfinoalanine <=> L-Glutamate + 3-Sulfinopyruvate  (cytosol)
   Genes: HFBJIN_09260 or HFBJIN_21080 or HFBJIN_22180
   KEGG R02619; MetaNetX MNXR107620

7. L-erythro-4-Hydroxyglutamate:2-oxoglutarate aminotransferase (rxn15507_c0), EC 2.6.1.1
   2-Oxoglutarate + (2S,4R)-2-amino-4-hydroxypentanedioate <=> L-Glutamate + (2R)-2-hydroxy-4-oxopentanedioate  (cytosol)
   Genes: HFBJIN_09260 or HFBJIN_21080 or HFBJIN_22180